One subsystem of Stanieria-Cyanosphaera (paromita98/RECONSTRUCTION-OF-GENOME-SCALE-METABOLIC-MODEL), a genome-scale metabolic model of Stanieria cyanosphaera: 5 reactions and 1 gene.

reaction | equation | compartment | EC | gene rule | PMID
L-serine ammonia-lyase | L-Serine -> Pyruvate + NH3 | cytosol | 4.3.1.19, 4.2.1.16 | - | -
L-Serine hydro-lyase (deaminating) | L-Serine <-> H2O + Dehydroalanine | cytosol | 4.3.1.17, 4.2.1.13 | - | -
2-Aminoacrylate aminohydrolase | H2O + Dehydroalanine -> Pyruvate + NH3 | cytosol | 4.3.1.17, 4.2.1.13 | - | -
5,10-Methylenetetrahydrofolate:glycine hydroxymethyltransferase | H2O + Glycine + 5-10-Methylenetetrahydrofolate <-> L-Serine + Tetrahydrofolate | cytosol | 2.1.2.1 | NC_019748_1_4062012_4060738 | -
5,10-methylenetetrahydromethanopterin:glycine hydroxymethyltransferase | L-Serine + H4MPT -> H2O + Glycine + 5,10-Methylenetetrahydromethanopterin | cytosol | 2.1.2.1 | NC_019748_1_4062012_4060738 | -

Subsystem: glycine betaine degradation I